Pyruvate metabolism in Enterococcus sp. HSIEG1
Subsystem of 1316414.3 (emmamglass/PATHGENN), a genome-scale metabolic model of Enterococcus sp. HSIEG1. It holds 13 reactions and 26 genes.
The model file names no subsystems; reactions are grouped by the subsystem or pathway that their identifiers have in BiGG, VMH, KEGG or MetaCyc, so a group may be only a fragment of its pathway.
The model names genes by KEGG entries, such as myg:ASO20_01050. These are probably homologs, not this organism's own genes.

1. Glyoxalase Ii, EC 3.1.2.6
   (R)-S-Lactoylglutathione + H2O <-> GSH + D-Lactate + H+  (cytosol)
   Genes: myg:ASO20_01050 or erm:EYR00_07515 or ecas:ECBG_02218 or bpf:BpOF4_13440 or phx:KGNDJEFE_00345 or rti:DC20_01545 or vir:X953_09890

2. (R)-S-Lactoylglutathione methylglyoxal-lyase (isomerizing), EC 4.4.1.5
   (R)-S-Lactoylglutathione <-> 2-Oxopropanal + GSH  (cytosol)
   Genes: bmx:BMS_2638 or ecas:ECBG_02763 or ecas:ECBG_02750 or ecas:ECBG_00861 or svt:SVTN_13070

3. D-Lactaldehyde Dehydrogenase, EC 1.1.1.21, 1.1.1.78, 1.1.1.79
   D-Lactaldehyde + NAD <-> NADH + H+ + 2-Oxopropanal  (cytosol)
   Genes: bpf:BpOF4_16080

4. D-Lactate Dehydrogenase, EC 1.1.1.28
   NAD + D-Lactate <-> NADH + Pyruvate + H+  (cytosol)
   Genes: lsu:A6B45_01800

5. Pyruvate:oxygen 2-oxidoreductase (phosphorylating), EC 1.2.3.3
   O2 + Phosphate + Pyruvate + H+ -> Acetylphosphate + H2O2 + CO2  (cytosol)
   Genes: ecas:ECBG_02190

6. Acylphosphatase, EC 3.6.1.7
   H2O + Acetylphosphate -> Phosphate + Acetate + H+  (cytosol)
   Genes: ega:AL523_10515

7. ATP:acetate adenylyltransferase, EC 6.2.1.1
   ATP + Acetate -> Acetyl adenylate + PPi  (cytosol)
   Genes: mrb:Mrub_1301 or llm:llmg_0627

8. Acetyl Adenylate:Coa Acetyltransferase, EC 6.2.1.1
   CoA + Acetyl adenylate <-> AMP + Acetyl-CoA + H+  (cytosol)
   Genes: mrb:Mrub_1301 or llm:llmg_0627

9. Pyruvate Formate Lyase, EC 2.3.1.54
   CoA + Pyruvate <-> Acetyl-CoA + Formate  (cytosol)
   Genes: eth:CK496_04600 or ecas:ECBG_01967

10. NTP:pyruvate O2-phosphotransferase, EC 2.7.1.40
   NTP + Pyruvate <-> NDP + Phosphoenolpyruvate + H+  (cytosol)
   Genes: ecas:ECBG_02946

11. 'malic' enzyme, EC 1.1.1.38, 1.1.1.39
   L-Malate + NAD <-> NADH + CO2 + Pyruvate  (cytosol)
   Genes: lpk:LACPI_1169

12. Ppdk, EC 2.7.9.1
   ATP + Phosphate + Pyruvate -> PPi + AMP + Phosphoenolpyruvate + 2 H+  (cytosol)
   Genes: ecas:ECBG_01236

13. Oxaloacetate Carboxy-Lyase (Pyruvate-Forming), EC 1.1.1.38, 1.1.1.40, 4.1.1.112
   Oxaloacetate + H+ -> CO2 + Pyruvate  (cytosol)
   Genes: gan:UMN179_01974 or vpi:BW732_10160 or ecas:ECBG_03037

Genes: myg:ASO20_01050, erm:EYR00_07515, ecas:ECBG_02218, bpf:BpOF4_13440, phx:KGNDJEFE_00345, rti:DC20_01545, vir:X953_09890, bmx:BMS_2638, ecas:ECBG_02763, ecas:ECBG_02750, ecas:ECBG_00861, svt:SVTN_13070, gan:UMN179_01974, vpi:BW732_10160, ecas:ECBG_03037, lsu:A6B45_01800, ecas:ECBG_02190, eth:CK496_04600, ecas:ECBG_01967, bpf:BpOF4_16080, ega:AL523_10515, mrb:Mrub_1301, llm:llmg_0627, ecas:ECBG_02946, lpk:LACPI_1169, ecas:ECBG_01236